Reactions with no subsystem in Saccharomyces cerevisiae S288C (part 103 of 128)
Subsystem of modelSCE_Humantransferin (edkerk/pcSecYeastSpecies), a genome-scale metabolic model of Saccharomyces cerevisiae S288C. It holds 21260 reactions and 874 genes.

- 3246 H2O + 1623 ATP + 1623 GTP + 43 Ala-tRNA(Ala) + 42 Arg-tRNA(Arg) + 48 Asn-tRNA(Asn) + 66 Asp-tRNA(Asp) + 8 Cys-tRNA(Cys) + 39 Gln-tRNA(Gln) + 44 Glu-tRNA(Glu) + 32 Gly-tRNA(Gly) + 31 His-tRNA(His) + 39 Ile-tRNA(Ile) + 78 Leu-tRNA(Leu) + 54 Lys-tRNA(Lys) + 10 Met-tRNA(Met) + 31 Phe-tRNA(Phe) + 42 Pro-tRNA(Pro) + 68 Ser-tRNA(Ser) + 34 Thr-tRNA(Thr) + 10 Trp-tRNA(Trp) + 42 Tyr-tRNA(Tyr) + 50 Val-tRNA(Val) -> 3246 H+ + 3246 phosphate + 1623 ADP + 1623 GDP + 43 tRNA(Ala) + 42 tRNA(Arg) + 48 tRNA(Asn) + 66 tRNA(Asp) + 8 tRNA(Cys) + 39 tRNA(Gln) + 44 tRNA(Glu) + 32 tRNA(Gly) + 31 tRNA(His) + 39 tRNA(Ile) + 78 tRNA(Leu) + 54 tRNA(Lys) + 10 tRNA(Met) + 31 tRNA(Phe) + 42 tRNA(Pro) + 68 tRNA(Ser) + 34 tRNA(Thr) + 10 tRNA(Trp) + 42 tRNA(Tyr) + 50 tRNA(Val) + YML035C_peptide in the cytoplasm. r_YML035C_peptide_translation, no gene assigned.
- 2686 H2O + 1343 ATP + 1343 GTP + 32 Ala-tRNA(Ala) + 25 Arg-tRNA(Arg) + 44 Asn-tRNA(Asn) + 39 Asp-tRNA(Asp) + 7 Cys-tRNA(Cys) + 34 Gln-tRNA(Gln) + 36 Glu-tRNA(Glu) + 31 Gly-tRNA(Gly) + 20 His-tRNA(His) + 38 Ile-tRNA(Ile) + 61 Leu-tRNA(Leu) + 54 Lys-tRNA(Lys) + 19 Met-tRNA(Met) + 37 Phe-tRNA(Phe) + 35 Pro-tRNA(Pro) + 56 Ser-tRNA(Ser) + 33 Thr-tRNA(Thr) + 11 Trp-tRNA(Trp) + 29 Tyr-tRNA(Tyr) + 30 Val-tRNA(Val) -> 2686 H+ + 2686 phosphate + 1343 ADP + 1343 GDP + 32 tRNA(Ala) + 25 tRNA(Arg) + 44 tRNA(Asn) + 39 tRNA(Asp) + 7 tRNA(Cys) + 34 tRNA(Gln) + 36 tRNA(Glu) + 31 tRNA(Gly) + 20 tRNA(His) + 38 tRNA(Ile) + 61 tRNA(Leu) + 54 tRNA(Lys) + 19 tRNA(Met) + 37 tRNA(Phe) + 35 tRNA(Pro) + 56 tRNA(Ser) + 33 tRNA(Thr) + 11 tRNA(Trp) + 29 tRNA(Tyr) + 30 tRNA(Val) + YML042W_peptide in the cytoplasm. r_YML042W_peptide_translation, no gene assigned.
- 2370 H2O + 1185 ATP + 1185 GTP + 45 Ala-tRNA(Ala) + 26 Arg-tRNA(Arg) + 27 Asn-tRNA(Asn) + 36 Asp-tRNA(Asp) + 8 Cys-tRNA(Cys) + 19 Gln-tRNA(Gln) + 39 Glu-tRNA(Glu) + 38 Gly-tRNA(Gly) + 9 His-tRNA(His) + 34 Ile-tRNA(Ile) + 59 Leu-tRNA(Leu) + 55 Lys-tRNA(Lys) + 11 Met-tRNA(Met) + 15 Phe-tRNA(Phe) + 34 Pro-tRNA(Pro) + 36 Ser-tRNA(Ser) + 30 Thr-tRNA(Thr) + 6 Trp-tRNA(Trp) + 19 Tyr-tRNA(Tyr) + 46 Val-tRNA(Val) -> 2370 H+ + 2370 phosphate + 1185 ADP + 1185 GDP + 45 tRNA(Ala) + 26 tRNA(Arg) + 27 tRNA(Asn) + 36 tRNA(Asp) + 8 tRNA(Cys) + 19 tRNA(Gln) + 39 tRNA(Glu) + 38 tRNA(Gly) + 9 tRNA(His) + 34 tRNA(Ile) + 59 tRNA(Leu) + 55 tRNA(Lys) + 11 tRNA(Met) + 15 tRNA(Phe) + 34 tRNA(Pro) + 36 tRNA(Ser) + 30 tRNA(Thr) + 6 tRNA(Trp) + 19 tRNA(Tyr) + 46 tRNA(Val) + YML054C_peptide in the cytoplasm. r_YML054C_peptide_translation, no gene assigned.
- 2102 H2O + 1051 ATP + 1051 GTP + 36 Ala-tRNA(Ala) + 15 Arg-tRNA(Arg) + 26 Asn-tRNA(Asn) + 24 Asp-tRNA(Asp) + 9 Cys-tRNA(Cys) + 21 Gln-tRNA(Gln) + 27 Glu-tRNA(Glu) + 53 Gly-tRNA(Gly) + 7 His-tRNA(His) + 29 Ile-tRNA(Ile) + 49 Leu-tRNA(Leu) + 40 Lys-tRNA(Lys) + 21 Met-tRNA(Met) + 19 Phe-tRNA(Phe) + 17 Pro-tRNA(Pro) + 42 Ser-tRNA(Ser) + 35 Thr-tRNA(Thr) + Trp-tRNA(Trp) + 14 Tyr-tRNA(Tyr) + 40 Val-tRNA(Val) -> 2102 H+ + 2102 phosphate + 1051 ADP + 1051 GDP + 36 tRNA(Ala) + 15 tRNA(Arg) + 26 tRNA(Asn) + 24 tRNA(Asp) + 9 tRNA(Cys) + 21 tRNA(Gln) + 27 tRNA(Glu) + 53 tRNA(Gly) + 7 tRNA(His) + 29 tRNA(Ile) + 49 tRNA(Leu) + 40 tRNA(Lys) + 21 tRNA(Met) + 19 tRNA(Phe) + 17 tRNA(Pro) + 42 tRNA(Ser) + 35 tRNA(Thr) + tRNA(Trp) + 14 tRNA(Tyr) + 40 tRNA(Val) + YML056C_peptide in the cytoplasm. r_YML056C_peptide_translation, no gene assigned.
- 6722 H2O + 3361 ATP + 3361 GTP + 85 Ala-tRNA(Ala) + 74 Arg-tRNA(Arg) + 100 Asn-tRNA(Asn) + 79 Asp-tRNA(Asp) + 10 Cys-tRNA(Cys) + 60 Gln-tRNA(Gln) + 85 Glu-tRNA(Glu) + 95 Gly-tRNA(Gly) + 50 His-tRNA(His) + 105 Ile-tRNA(Ile) + 169 Leu-tRNA(Leu) + 94 Lys-tRNA(Lys) + 38 Met-tRNA(Met) + 71 Phe-tRNA(Phe) + 78 Pro-tRNA(Pro) + 203 Ser-tRNA(Ser) + 119 Thr-tRNA(Thr) + 16 Trp-tRNA(Trp) + 57 Tyr-tRNA(Tyr) + 92 Val-tRNA(Val) -> 6722 H+ + 6722 phosphate + 3361 ADP + 3361 GDP + 85 tRNA(Ala) + 74 tRNA(Arg) + 100 tRNA(Asn) + 79 tRNA(Asp) + 10 tRNA(Cys) + 60 tRNA(Gln) + 85 tRNA(Glu) + 95 tRNA(Gly) + 50 tRNA(His) + 105 tRNA(Ile) + 169 tRNA(Leu) + 94 tRNA(Lys) + 38 tRNA(Met) + 71 tRNA(Phe) + 78 tRNA(Pro) + 203 tRNA(Ser) + 119 tRNA(Thr) + 16 tRNA(Trp) + 57 tRNA(Tyr) + 92 tRNA(Val) + YML059C_peptide in the cytoplasm. r_YML059C_peptide_translation, no gene assigned.
- 2342 H2O + 1171 ATP + 1171 GTP + 50 Ala-tRNA(Ala) + 12 Arg-tRNA(Arg) + 27 Asn-tRNA(Asn) + 37 Asp-tRNA(Asp) + 5 Cys-tRNA(Cys) + 11 Gln-tRNA(Gln) + 38 Glu-tRNA(Glu) + 56 Gly-tRNA(Gly) + 9 His-tRNA(His) + 35 Ile-tRNA(Ile) + 54 Leu-tRNA(Leu) + 48 Lys-tRNA(Lys) + 11 Met-tRNA(Met) + 27 Phe-tRNA(Phe) + 19 Pro-tRNA(Pro) + 51 Ser-tRNA(Ser) + 35 Thr-tRNA(Thr) + 2 Trp-tRNA(Trp) + 11 Tyr-tRNA(Tyr) + 47 Val-tRNA(Val) -> 2342 H+ + 2342 phosphate + 1171 ADP + 1171 GDP + 50 tRNA(Ala) + 12 tRNA(Arg) + 27 tRNA(Asn) + 37 tRNA(Asp) + 5 tRNA(Cys) + 11 tRNA(Gln) + 38 tRNA(Glu) + 56 tRNA(Gly) + 9 tRNA(His) + 35 tRNA(Ile) + 54 tRNA(Leu) + 48 tRNA(Lys) + 11 tRNA(Met) + 27 tRNA(Phe) + 19 tRNA(Pro) + 51 tRNA(Ser) + 35 tRNA(Thr) + 2 tRNA(Trp) + 11 tRNA(Tyr) + 47 tRNA(Val) + YML070W_peptide in the cytoplasm. r_YML070W_peptide_translation, no gene assigned.
- 4222 H2O + 2111 ATP + 2111 GTP + 90 Ala-tRNA(Ala) + 42 Arg-tRNA(Arg) + 49 Asn-tRNA(Asn) + 47 Asp-tRNA(Asp) + 17 Cys-tRNA(Cys) + 26 Gln-tRNA(Gln) + 55 Glu-tRNA(Glu) + 60 Gly-tRNA(Gly) + 18 His-tRNA(His) + 68 Ile-tRNA(Ile) + 113 Leu-tRNA(Leu) + 65 Lys-tRNA(Lys) + 26 Met-tRNA(Met) + 47 Phe-tRNA(Phe) + 39 Pro-tRNA(Pro) + 100 Ser-tRNA(Ser) + 63 Thr-tRNA(Thr) + 8 Trp-tRNA(Trp) + 33 Tyr-tRNA(Tyr) + 89 Val-tRNA(Val) -> 4222 H+ + 4222 phosphate + 2111 ADP + 2111 GDP + 90 tRNA(Ala) + 42 tRNA(Arg) + 49 tRNA(Asn) + 47 tRNA(Asp) + 17 tRNA(Cys) + 26 tRNA(Gln) + 55 tRNA(Glu) + 60 tRNA(Gly) + 18 tRNA(His) + 68 tRNA(Ile) + 113 tRNA(Leu) + 65 tRNA(Lys) + 26 tRNA(Met) + 47 tRNA(Phe) + 39 tRNA(Pro) + 100 tRNA(Ser) + 63 tRNA(Thr) + 8 tRNA(Trp) + 33 tRNA(Tyr) + 89 tRNA(Val) + YML075C_peptide in the cytoplasm. r_YML075C_peptide_translation, no gene assigned.
- 242 H2O + 121 ATP + 121 GTP + 6 Ala-tRNA(Ala) + 3 Arg-tRNA(Arg) + 3 Asn-tRNA(Asn) + 3 Asp-tRNA(Asp) + 2 Glu-tRNA(Glu) + 4 Gly-tRNA(Gly) + 2 Ile-tRNA(Ile) + 3 Leu-tRNA(Leu) + 6 Lys-tRNA(Lys) + 3 Met-tRNA(Met) + 6 Phe-tRNA(Phe) + 5 Pro-tRNA(Pro) + 3 Ser-tRNA(Ser) + 2 Thr-tRNA(Thr) + Trp-tRNA(Trp) + 3 Tyr-tRNA(Tyr) + 5 Val-tRNA(Val) -> 242 H+ + 242 phosphate + 121 ADP + 121 GDP + 6 tRNA(Ala) + 3 tRNA(Arg) + 3 tRNA(Asn) + 3 tRNA(Asp) + 2 tRNA(Glu) + 4 tRNA(Gly) + 2 tRNA(Ile) + 3 tRNA(Leu) + 6 tRNA(Lys) + 3 tRNA(Met) + 6 tRNA(Phe) + 5 tRNA(Pro) + 3 tRNA(Ser) + 2 tRNA(Thr) + tRNA(Trp) + 3 tRNA(Tyr) + 5 tRNA(Val) + YML081C_A_peptide in the cytoplasm. r_YML081C_A_peptide_translation, no gene assigned.
- 2602 H2O + 1301 ATP + 1301 GTP + 34 Ala-tRNA(Ala) + 32 Arg-tRNA(Arg) + 29 Asn-tRNA(Asn) + 36 Asp-tRNA(Asp) + 12 Cys-tRNA(Cys) + 20 Gln-tRNA(Gln) + 64 Glu-tRNA(Glu) + 38 Gly-tRNA(Gly) + 16 His-tRNA(His) + 43 Ile-tRNA(Ile) + 63 Leu-tRNA(Leu) + 43 Lys-tRNA(Lys) + 13 Met-tRNA(Met) + 35 Phe-tRNA(Phe) + 26 Pro-tRNA(Pro) + 45 Ser-tRNA(Ser) + 32 Thr-tRNA(Thr) + 6 Trp-tRNA(Trp) + 27 Tyr-tRNA(Tyr) + 36 Val-tRNA(Val) -> 2602 H+ + 2602 phosphate + 1301 ADP + 1301 GDP + 34 tRNA(Ala) + 32 tRNA(Arg) + 29 tRNA(Asn) + 36 tRNA(Asp) + 12 tRNA(Cys) + 20 tRNA(Gln) + 64 tRNA(Glu) + 38 tRNA(Gly) + 16 tRNA(His) + 43 tRNA(Ile) + 63 tRNA(Leu) + 43 tRNA(Lys) + 13 tRNA(Met) + 35 tRNA(Phe) + 26 tRNA(Pro) + 45 tRNA(Ser) + 32 tRNA(Thr) + 6 tRNA(Trp) + 27 tRNA(Tyr) + 36 tRNA(Val) + YML082W_peptide in the cytoplasm. r_YML082W_peptide_translation, no gene assigned.
- 2110 H2O + 1055 ATP + 1055 GTP + 27 Ala-tRNA(Ala) + 20 Arg-tRNA(Arg) + 31 Asn-tRNA(Asn) + 27 Asp-tRNA(Asp) + 8 Cys-tRNA(Cys) + 15 Gln-tRNA(Gln) + 31 Glu-tRNA(Glu) + 35 Gly-tRNA(Gly) + 9 His-tRNA(His) + 29 Ile-tRNA(Ile) + 43 Leu-tRNA(Leu) + 35 Lys-tRNA(Lys) + 11 Met-tRNA(Met) + 28 Phe-tRNA(Phe) + 27 Pro-tRNA(Pro) + 42 Ser-tRNA(Ser) + 35 Thr-tRNA(Thr) + 15 Trp-tRNA(Trp) + 20 Tyr-tRNA(Tyr) + 39 Val-tRNA(Val) -> 2110 H+ + 2110 phosphate + 1055 ADP + 1055 GDP + 27 tRNA(Ala) + 20 tRNA(Arg) + 31 tRNA(Asn) + 27 tRNA(Asp) + 8 tRNA(Cys) + 15 tRNA(Gln) + 31 tRNA(Glu) + 35 tRNA(Gly) + 9 tRNA(His) + 29 tRNA(Ile) + 43 tRNA(Leu) + 35 tRNA(Lys) + 11 tRNA(Met) + 28 tRNA(Phe) + 27 tRNA(Pro) + 42 tRNA(Ser) + 35 tRNA(Thr) + 15 tRNA(Trp) + 20 tRNA(Tyr) + 39 tRNA(Val) + YML086C_peptide in the cytoplasm. r_YML086C_peptide_translation, no gene assigned.
- 4398 H2O + 2199 ATP + 2199 GTP + 69 Ala-tRNA(Ala) + 46 Arg-tRNA(Arg) + 70 Asn-tRNA(Asn) + 68 Asp-tRNA(Asp) + 7 Cys-tRNA(Cys) + 61 Gln-tRNA(Gln) + 55 Glu-tRNA(Glu) + 44 Gly-tRNA(Gly) + 27 His-tRNA(His) + 79 Ile-tRNA(Ile) + 94 Leu-tRNA(Leu) + 65 Lys-tRNA(Lys) + 22 Met-tRNA(Met) + 43 Phe-tRNA(Phe) + 58 Pro-tRNA(Pro) + 121 Ser-tRNA(Ser) + 58 Thr-tRNA(Thr) + 13 Trp-tRNA(Trp) + 31 Tyr-tRNA(Tyr) + 68 Val-tRNA(Val) -> 4398 H+ + 4398 phosphate + 2199 ADP + 2199 GDP + 69 tRNA(Ala) + 46 tRNA(Arg) + 70 tRNA(Asn) + 68 tRNA(Asp) + 7 tRNA(Cys) + 61 tRNA(Gln) + 55 tRNA(Glu) + 44 tRNA(Gly) + 27 tRNA(His) + 79 tRNA(Ile) + 94 tRNA(Leu) + 65 tRNA(Lys) + 22 tRNA(Met) + 43 tRNA(Phe) + 58 tRNA(Pro) + 121 tRNA(Ser) + 58 tRNA(Thr) + 13 tRNA(Trp) + 31 tRNA(Tyr) + 68 tRNA(Val) + YML100W_peptide in the cytoplasm. r_YML100W_peptide_translation, no gene assigned.
- 910 H2O + 455 ATP + 455 GTP + 22 Ala-tRNA(Ala) + 6 Arg-tRNA(Arg) + 9 Asn-tRNA(Asn) + 9 Asp-tRNA(Asp) + 2 Cys-tRNA(Cys) + 10 Gln-tRNA(Gln) + 16 Glu-tRNA(Glu) + 19 Gly-tRNA(Gly) + 2 His-tRNA(His) + 27 Ile-tRNA(Ile) + 21 Leu-tRNA(Leu) + 17 Lys-tRNA(Lys) + 4 Met-tRNA(Met) + 11 Phe-tRNA(Phe) + 5 Pro-tRNA(Pro) + 16 Ser-tRNA(Ser) + 10 Thr-tRNA(Thr) + 9 Tyr-tRNA(Tyr) + 12 Val-tRNA(Val) -> 910 H+ + 910 phosphate + 455 ADP + 455 GDP + 22 tRNA(Ala) + 6 tRNA(Arg) + 9 tRNA(Asn) + 9 tRNA(Asp) + 2 tRNA(Cys) + 10 tRNA(Gln) + 16 tRNA(Glu) + 19 tRNA(Gly) + 2 tRNA(His) + 27 tRNA(Ile) + 21 tRNA(Leu) + 17 tRNA(Lys) + 4 tRNA(Met) + 11 tRNA(Phe) + 5 tRNA(Pro) + 16 tRNA(Ser) + 10 tRNA(Thr) + 9 tRNA(Tyr) + 12 tRNA(Val) + YML106W_peptide in the cytoplasm. r_YML106W_peptide_translation, no gene assigned.
- 1234 H2O + 617 ATP + 617 GTP + 17 Ala-tRNA(Ala) + 14 Arg-tRNA(Arg) + 13 Asn-tRNA(Asn) + 21 Asp-tRNA(Asp) + 4 Cys-tRNA(Cys) + 10 Gln-tRNA(Gln) + 20 Glu-tRNA(Glu) + 21 Gly-tRNA(Gly) + 6 His-tRNA(His) + 20 Ile-tRNA(Ile) + 24 Leu-tRNA(Leu) + 24 Lys-tRNA(Lys) + 11 Met-tRNA(Met) + 18 Phe-tRNA(Phe) + 11 Pro-tRNA(Pro) + 28 Ser-tRNA(Ser) + 13 Thr-tRNA(Thr) + 3 Trp-tRNA(Trp) + 11 Tyr-tRNA(Tyr) + 19 Val-tRNA(Val) -> 1234 H+ + 1234 phosphate + 617 ADP + 617 GDP + 17 tRNA(Ala) + 14 tRNA(Arg) + 13 tRNA(Asn) + 21 tRNA(Asp) + 4 tRNA(Cys) + 10 tRNA(Gln) + 20 tRNA(Glu) + 21 tRNA(Gly) + 6 tRNA(His) + 20 tRNA(Ile) + 24 tRNA(Leu) + 24 tRNA(Lys) + 11 tRNA(Met) + 18 tRNA(Phe) + 11 tRNA(Pro) + 28 tRNA(Ser) + 13 tRNA(Thr) + 3 tRNA(Trp) + 11 tRNA(Tyr) + 19 tRNA(Val) + YML110C_peptide in the cytoplasm. r_YML110C_peptide_translation, no gene assigned.
- 2058 H2O + 1029 ATP + 1029 GTP + 41 Ala-tRNA(Ala) + 22 Arg-tRNA(Arg) + 29 Asn-tRNA(Asn) + 20 Asp-tRNA(Asp) + 15 Gln-tRNA(Gln) + 31 Glu-tRNA(Glu) + 33 Gly-tRNA(Gly) + 11 His-tRNA(His) + 34 Ile-tRNA(Ile) + 56 Leu-tRNA(Leu) + 43 Lys-tRNA(Lys) + 7 Met-tRNA(Met) + 28 Phe-tRNA(Phe) + 26 Pro-tRNA(Pro) + 36 Ser-tRNA(Ser) + 31 Thr-tRNA(Thr) + 4 Trp-tRNA(Trp) + 18 Tyr-tRNA(Tyr) + 29 Val-tRNA(Val) -> 2058 H+ + 2058 phosphate + 1029 ADP + 1029 GDP + 41 tRNA(Ala) + 22 tRNA(Arg) + 29 tRNA(Asn) + 20 tRNA(Asp) + 15 tRNA(Gln) + 31 tRNA(Glu) + 33 tRNA(Gly) + 11 tRNA(His) + 34 tRNA(Ile) + 56 tRNA(Leu) + 43 tRNA(Lys) + 7 tRNA(Met) + 28 tRNA(Phe) + 26 tRNA(Pro) + 36 tRNA(Ser) + 31 tRNA(Thr) + 4 tRNA(Trp) + 18 tRNA(Tyr) + 29 tRNA(Val) + YML120C_peptide in the cytoplasm. r_YML120C_peptide_translation, no gene assigned.
- 2354 H2O + 1177 ATP + 1177 GTP + 52 Ala-tRNA(Ala) + 20 Arg-tRNA(Arg) + 23 Asn-tRNA(Asn) + 27 Asp-tRNA(Asp) + 12 Cys-tRNA(Cys) + 20 Gln-tRNA(Gln) + 28 Glu-tRNA(Glu) + 54 Gly-tRNA(Gly) + 18 His-tRNA(His) + 54 Ile-tRNA(Ile) + 58 Leu-tRNA(Leu) + 25 Lys-tRNA(Lys) + 14 Met-tRNA(Met) + 30 Phe-tRNA(Phe) + 19 Pro-tRNA(Pro) + 35 Ser-tRNA(Ser) + 39 Thr-tRNA(Thr) + 9 Trp-tRNA(Trp) + 20 Tyr-tRNA(Tyr) + 31 Val-tRNA(Val) -> 2354 H+ + 2354 phosphate + 1177 ADP + 1177 GDP + 52 tRNA(Ala) + 20 tRNA(Arg) + 23 tRNA(Asn) + 27 tRNA(Asp) + 12 tRNA(Cys) + 20 tRNA(Gln) + 28 tRNA(Glu) + 54 tRNA(Gly) + 18 tRNA(His) + 54 tRNA(Ile) + 58 tRNA(Leu) + 25 tRNA(Lys) + 14 tRNA(Met) + 30 tRNA(Phe) + 19 tRNA(Pro) + 35 tRNA(Ser) + 39 tRNA(Thr) + 9 tRNA(Trp) + 20 tRNA(Tyr) + 31 tRNA(Val) + YML123C_peptide in the cytoplasm. r_YML123C_peptide_translation, no gene assigned.
- 1254 H2O + 627 ATP + 627 GTP + 15 Ala-tRNA(Ala) + 13 Arg-tRNA(Arg) + 14 Asn-tRNA(Asn) + 21 Asp-tRNA(Asp) + Cys-tRNA(Cys) + 7 Gln-tRNA(Gln) + 20 Glu-tRNA(Glu) + 22 Gly-tRNA(Gly) + 7 His-tRNA(His) + 23 Ile-tRNA(Ile) + 33 Leu-tRNA(Leu) + 19 Lys-tRNA(Lys) + 7 Met-tRNA(Met) + 9 Phe-tRNA(Phe) + 15 Pro-tRNA(Pro) + 22 Ser-tRNA(Ser) + 16 Thr-tRNA(Thr) + 4 Trp-tRNA(Trp) + 20 Tyr-tRNA(Tyr) + 25 Val-tRNA(Val) -> 1254 H+ + 1254 phosphate + 627 ADP + 627 GDP + 15 tRNA(Ala) + 13 tRNA(Arg) + 14 tRNA(Asn) + 21 tRNA(Asp) + tRNA(Cys) + 7 tRNA(Gln) + 20 tRNA(Glu) + 22 tRNA(Gly) + 7 tRNA(His) + 23 tRNA(Ile) + 33 tRNA(Leu) + 19 tRNA(Lys) + 7 tRNA(Met) + 9 tRNA(Phe) + 15 tRNA(Pro) + 22 tRNA(Ser) + 16 tRNA(Thr) + 4 tRNA(Trp) + 20 tRNA(Tyr) + 25 tRNA(Val) + YML125C_peptide in the cytoplasm. r_YML125C_peptide_translation, no gene assigned.
- 1970 H2O + 985 ATP + 985 GTP + 32 Ala-tRNA(Ala) + 17 Arg-tRNA(Arg) + 27 Asn-tRNA(Asn) + 33 Asp-tRNA(Asp) + 8 Cys-tRNA(Cys) + 21 Gln-tRNA(Gln) + 23 Glu-tRNA(Glu) + 34 Gly-tRNA(Gly) + 8 His-tRNA(His) + 29 Ile-tRNA(Ile) + 42 Leu-tRNA(Leu) + 43 Lys-tRNA(Lys) + 9 Met-tRNA(Met) + 18 Phe-tRNA(Phe) + 16 Pro-tRNA(Pro) + 35 Ser-tRNA(Ser) + 31 Thr-tRNA(Thr) + 4 Trp-tRNA(Trp) + 28 Tyr-tRNA(Tyr) + 34 Val-tRNA(Val) -> 1970 H+ + 1970 phosphate + 985 ADP + 985 GDP + 32 tRNA(Ala) + 17 tRNA(Arg) + 27 tRNA(Asn) + 33 tRNA(Asp) + 8 tRNA(Cys) + 21 tRNA(Gln) + 23 tRNA(Glu) + 34 tRNA(Gly) + 8 tRNA(His) + 29 tRNA(Ile) + 42 tRNA(Leu) + 43 tRNA(Lys) + 9 tRNA(Met) + 18 tRNA(Phe) + 16 tRNA(Pro) + 35 tRNA(Ser) + 31 tRNA(Thr) + 4 tRNA(Trp) + 28 tRNA(Tyr) + 34 tRNA(Val) + YML126C_peptide in the cytoplasm. r_YML126C_peptide_translation, no gene assigned.
- 2258 H2O + 1129 ATP + 1129 GTP + 31 Ala-tRNA(Ala) + 23 Arg-tRNA(Arg) + 49 Asn-tRNA(Asn) + 43 Asp-tRNA(Asp) + 14 Cys-tRNA(Cys) + 18 Gln-tRNA(Gln) + 34 Glu-tRNA(Glu) + 23 Gly-tRNA(Gly) + 6 His-tRNA(His) + 34 Ile-tRNA(Ile) + 49 Leu-tRNA(Leu) + 45 Lys-tRNA(Lys) + 11 Met-tRNA(Met) + 37 Phe-tRNA(Phe) + 14 Pro-tRNA(Pro) + 36 Ser-tRNA(Ser) + 37 Thr-tRNA(Thr) + 11 Trp-tRNA(Trp) + 21 Tyr-tRNA(Tyr) + 28 Val-tRNA(Val) -> 2258 H+ + 2258 phosphate + 1129 ADP + 1129 GDP + 31 tRNA(Ala) + 23 tRNA(Arg) + 49 tRNA(Asn) + 43 tRNA(Asp) + 14 tRNA(Cys) + 18 tRNA(Gln) + 34 tRNA(Glu) + 23 tRNA(Gly) + 6 tRNA(His) + 34 tRNA(Ile) + 49 tRNA(Leu) + 45 tRNA(Lys) + 11 tRNA(Met) + 37 tRNA(Phe) + 14 tRNA(Pro) + 36 tRNA(Ser) + 37 tRNA(Thr) + 11 tRNA(Trp) + 21 tRNA(Tyr) + 28 tRNA(Val) + YML130C_peptide in the cytoplasm. r_YML130C_peptide_translation, no gene assigned.
- 2830 H2O + 1415 ATP + 1415 GTP + 57 Ala-tRNA(Ala) + 18 Arg-tRNA(Arg) + 61 Asn-tRNA(Asn) + 44 Asp-tRNA(Asp) + 10 Cys-tRNA(Cys) + 14 Gln-tRNA(Gln) + 25 Glu-tRNA(Glu) + 53 Gly-tRNA(Gly) + 4 His-tRNA(His) + 37 Ile-tRNA(Ile) + 64 Leu-tRNA(Leu) + 24 Lys-tRNA(Lys) + 15 Met-tRNA(Met) + 29 Phe-tRNA(Phe) + 27 Pro-tRNA(Pro) + 97 Ser-tRNA(Ser) + 64 Thr-tRNA(Thr) + 11 Trp-tRNA(Trp) + 23 Tyr-tRNA(Tyr) + 30 Val-tRNA(Val) -> 2830 H+ + 2830 phosphate + 1415 ADP + 1415 GDP + 57 tRNA(Ala) + 18 tRNA(Arg) + 61 tRNA(Asn) + 44 tRNA(Asp) + 10 tRNA(Cys) + 14 tRNA(Gln) + 25 tRNA(Glu) + 53 tRNA(Gly) + 4 tRNA(His) + 37 tRNA(Ile) + 64 tRNA(Leu) + 24 tRNA(Lys) + 15 tRNA(Met) + 29 tRNA(Phe) + 27 tRNA(Pro) + 97 tRNA(Ser) + 64 tRNA(Thr) + 11 tRNA(Trp) + 23 tRNA(Tyr) + 30 tRNA(Val) + YMR006C_peptide in the cytoplasm. r_YMR006C_peptide_translation, no gene assigned.
- 2662 H2O + 1331 ATP + 1331 GTP + 59 Ala-tRNA(Ala) + 19 Arg-tRNA(Arg) + 62 Asn-tRNA(Asn) + 47 Asp-tRNA(Asp) + 9 Cys-tRNA(Cys) + 16 Gln-tRNA(Gln) + 22 Glu-tRNA(Glu) + 51 Gly-tRNA(Gly) + 6 His-tRNA(His) + 31 Ile-tRNA(Ile) + 64 Leu-tRNA(Leu) + 22 Lys-tRNA(Lys) + 11 Met-tRNA(Met) + 35 Phe-tRNA(Phe) + 24 Pro-tRNA(Pro) + 74 Ser-tRNA(Ser) + 48 Thr-tRNA(Thr) + 13 Trp-tRNA(Trp) + 19 Tyr-tRNA(Tyr) + 33 Val-tRNA(Val) -> 2662 H+ + 2662 phosphate + 1331 ADP + 1331 GDP + 59 tRNA(Ala) + 19 tRNA(Arg) + 62 tRNA(Asn) + 47 tRNA(Asp) + 9 tRNA(Cys) + 16 tRNA(Gln) + 22 tRNA(Glu) + 51 tRNA(Gly) + 6 tRNA(His) + 31 tRNA(Ile) + 64 tRNA(Leu) + 22 tRNA(Lys) + 11 tRNA(Met) + 35 tRNA(Phe) + 24 tRNA(Pro) + 74 tRNA(Ser) + 48 tRNA(Thr) + 13 tRNA(Trp) + 19 tRNA(Tyr) + 33 tRNA(Val) + YMR008C_peptide in the cytoplasm. r_YMR008C_peptide_translation, no gene assigned.
- 722 H2O + 361 ATP + 361 GTP + 12 Ala-tRNA(Ala) + 11 Arg-tRNA(Arg) + 12 Asn-tRNA(Asn) + 12 Asp-tRNA(Asp) + 4 Cys-tRNA(Cys) + 5 Gln-tRNA(Gln) + 19 Glu-tRNA(Glu) + 7 Gly-tRNA(Gly) + 6 His-tRNA(His) + 12 Ile-tRNA(Ile) + 16 Leu-tRNA(Leu) + 11 Lys-tRNA(Lys) + 2 Met-tRNA(Met) + 6 Phe-tRNA(Phe) + 6 Pro-tRNA(Pro) + 10 Ser-tRNA(Ser) + 6 Thr-tRNA(Thr) + 2 Trp-tRNA(Trp) + 11 Tyr-tRNA(Tyr) + 10 Val-tRNA(Val) -> 722 H+ + 722 phosphate + 361 ADP + 361 GDP + 12 tRNA(Ala) + 11 tRNA(Arg) + 12 tRNA(Asn) + 12 tRNA(Asp) + 4 tRNA(Cys) + 5 tRNA(Gln) + 19 tRNA(Glu) + 7 tRNA(Gly) + 6 tRNA(His) + 12 tRNA(Ile) + 16 tRNA(Leu) + 11 tRNA(Lys) + 2 tRNA(Met) + 6 tRNA(Phe) + 6 tRNA(Pro) + 10 tRNA(Ser) + 6 tRNA(Thr) + 2 tRNA(Trp) + 11 tRNA(Tyr) + 10 tRNA(Val) + YMR009W_peptide in the cytoplasm. r_YMR009W_peptide_translation, no gene assigned.
- 2170 H2O + 1085 ATP + 1085 GTP + 36 Ala-tRNA(Ala) + 20 Arg-tRNA(Arg) + 19 Asn-tRNA(Asn) + 14 Asp-tRNA(Asp) + 11 Cys-tRNA(Cys) + 15 Gln-tRNA(Gln) + 24 Glu-tRNA(Glu) + 53 Gly-tRNA(Gly) + 2 His-tRNA(His) + 48 Ile-tRNA(Ile) + 37 Leu-tRNA(Leu) + 24 Lys-tRNA(Lys) + 21 Met-tRNA(Met) + 43 Phe-tRNA(Phe) + 17 Pro-tRNA(Pro) + 44 Ser-tRNA(Ser) + 35 Thr-tRNA(Thr) + 10 Trp-tRNA(Trp) + 24 Tyr-tRNA(Tyr) + 45 Val-tRNA(Val) -> 2170 H+ + 2170 phosphate + 1085 ADP + 1085 GDP + 36 tRNA(Ala) + 20 tRNA(Arg) + 19 tRNA(Asn) + 14 tRNA(Asp) + 11 tRNA(Cys) + 15 tRNA(Gln) + 24 tRNA(Glu) + 53 tRNA(Gly) + 2 tRNA(His) + 48 tRNA(Ile) + 37 tRNA(Leu) + 24 tRNA(Lys) + 21 tRNA(Met) + 43 tRNA(Phe) + 17 tRNA(Pro) + 44 tRNA(Ser) + 35 tRNA(Thr) + 10 tRNA(Trp) + 24 tRNA(Tyr) + 45 tRNA(Val) + YMR011W_peptide in the cytoplasm. r_YMR011W_peptide_translation, no gene assigned.
- 2082 H2O + 1041 ATP + 1041 GTP + 17 Ala-tRNA(Ala) + 18 Arg-tRNA(Arg) + 24 Asn-tRNA(Asn) + 17 Asp-tRNA(Asp) + 8 Cys-tRNA(Cys) + 15 Gln-tRNA(Gln) + 16 Glu-tRNA(Glu) + 26 Gly-tRNA(Gly) + 8 His-tRNA(His) + 68 Ile-tRNA(Ile) + 81 Leu-tRNA(Leu) + 25 Lys-tRNA(Lys) + 13 Met-tRNA(Met) + 37 Phe-tRNA(Phe) + 17 Pro-tRNA(Pro) + 45 Ser-tRNA(Ser) + 33 Thr-tRNA(Thr) + 7 Trp-tRNA(Trp) + 16 Tyr-tRNA(Tyr) + 29 Val-tRNA(Val) -> 2082 H+ + 2082 phosphate + 1041 ADP + 1041 GDP + 17 tRNA(Ala) + 18 tRNA(Arg) + 24 tRNA(Asn) + 17 tRNA(Asp) + 8 tRNA(Cys) + 15 tRNA(Gln) + 16 tRNA(Glu) + 26 tRNA(Gly) + 8 tRNA(His) + 68 tRNA(Ile) + 81 tRNA(Leu) + 25 tRNA(Lys) + 13 tRNA(Met) + 37 tRNA(Phe) + 17 tRNA(Pro) + 45 tRNA(Ser) + 33 tRNA(Thr) + 7 tRNA(Trp) + 16 tRNA(Tyr) + 29 tRNA(Val) + YMR013C_peptide in the cytoplasm. r_YMR013C_peptide_translation, no gene assigned.
- 2158 H2O + 1079 ATP + 1079 GTP + 43 Ala-tRNA(Ala) + 16 Arg-tRNA(Arg) + 21 Asn-tRNA(Asn) + 31 Asp-tRNA(Asp) + 12 Cys-tRNA(Cys) + 16 Gln-tRNA(Gln) + 29 Glu-tRNA(Glu) + 18 Gly-tRNA(Gly) + 13 His-tRNA(His) + 35 Ile-tRNA(Ile) + 50 Leu-tRNA(Leu) + 47 Lys-tRNA(Lys) + 17 Met-tRNA(Met) + 32 Phe-tRNA(Phe) + 29 Pro-tRNA(Pro) + 32 Ser-tRNA(Ser) + 29 Thr-tRNA(Thr) + 9 Trp-tRNA(Trp) + 21 Tyr-tRNA(Tyr) + 39 Val-tRNA(Val) -> 2158 H+ + 2158 phosphate + 1079 ADP + 1079 GDP + 43 tRNA(Ala) + 16 tRNA(Arg) + 21 tRNA(Asn) + 31 tRNA(Asp) + 12 tRNA(Cys) + 16 tRNA(Gln) + 29 tRNA(Glu) + 18 tRNA(Gly) + 13 tRNA(His) + 35 tRNA(Ile) + 50 tRNA(Leu) + 47 tRNA(Lys) + 17 tRNA(Met) + 32 tRNA(Phe) + 29 tRNA(Pro) + 32 tRNA(Ser) + 29 tRNA(Thr) + 9 tRNA(Trp) + 21 tRNA(Tyr) + 39 tRNA(Val) + YMR015C_peptide in the cytoplasm. r_YMR015C_peptide_translation, no gene assigned.
- 2038 H2O + 1019 ATP + 1019 GTP + 30 Ala-tRNA(Ala) + 30 Arg-tRNA(Arg) + 29 Asn-tRNA(Asn) + 35 Asp-tRNA(Asp) + 11 Cys-tRNA(Cys) + 24 Gln-tRNA(Gln) + 34 Glu-tRNA(Glu) + 29 Gly-tRNA(Gly) + 12 His-tRNA(His) + 31 Ile-tRNA(Ile) + 48 Leu-tRNA(Leu) + 25 Lys-tRNA(Lys) + 13 Met-tRNA(Met) + 26 Phe-tRNA(Phe) + 18 Pro-tRNA(Pro) + 36 Ser-tRNA(Ser) + 22 Thr-tRNA(Thr) + 8 Trp-tRNA(Trp) + 13 Tyr-tRNA(Tyr) + 35 Val-tRNA(Val) -> 2038 H+ + 2038 phosphate + 1019 ADP + 1019 GDP + 30 tRNA(Ala) + 30 tRNA(Arg) + 29 tRNA(Asn) + 35 tRNA(Asp) + 11 tRNA(Cys) + 24 tRNA(Gln) + 34 tRNA(Glu) + 29 tRNA(Gly) + 12 tRNA(His) + 31 tRNA(Ile) + 48 tRNA(Leu) + 25 tRNA(Lys) + 13 tRNA(Met) + 26 tRNA(Phe) + 18 tRNA(Pro) + 36 tRNA(Ser) + 22 tRNA(Thr) + 8 tRNA(Trp) + 13 tRNA(Tyr) + 35 tRNA(Val) + YMR020W_peptide in the cytoplasm. r_YMR020W_peptide_translation, no gene assigned.
- 1346 H2O + 673 ATP + 673 GTP + 18 Ala-tRNA(Ala) + 17 Arg-tRNA(Arg) + 22 Asn-tRNA(Asn) + 16 Asp-tRNA(Asp) + 8 Cys-tRNA(Cys) + 10 Gln-tRNA(Gln) + 29 Glu-tRNA(Glu) + 17 Gly-tRNA(Gly) + 8 His-tRNA(His) + 21 Ile-tRNA(Ile) + 38 Leu-tRNA(Leu) + 18 Lys-tRNA(Lys) + 6 Met-tRNA(Met) + 15 Phe-tRNA(Phe) + 13 Pro-tRNA(Pro) + 29 Ser-tRNA(Ser) + 11 Thr-tRNA(Thr) + 3 Trp-tRNA(Trp) + 16 Tyr-tRNA(Tyr) + 21 Val-tRNA(Val) -> 1346 H+ + 1346 phosphate + 673 ADP + 673 GDP + 18 tRNA(Ala) + 17 tRNA(Arg) + 22 tRNA(Asn) + 16 tRNA(Asp) + 8 tRNA(Cys) + 10 tRNA(Gln) + 29 tRNA(Glu) + 17 tRNA(Gly) + 8 tRNA(His) + 21 tRNA(Ile) + 38 tRNA(Leu) + 18 tRNA(Lys) + 6 tRNA(Met) + 15 tRNA(Phe) + 13 tRNA(Pro) + 29 tRNA(Ser) + 11 tRNA(Thr) + 3 tRNA(Trp) + 16 tRNA(Tyr) + 21 tRNA(Val) + YMR041C_peptide in the cytoplasm. r_YMR041C_peptide_translation, no gene assigned.
- 3566 H2O + 1783 ATP + 1783 GTP + 50 Ala-tRNA(Ala) + 39 Arg-tRNA(Arg) + 41 Asn-tRNA(Asn) + 51 Asp-tRNA(Asp) + 7 Cys-tRNA(Cys) + 37 Gln-tRNA(Gln) + 60 Glu-tRNA(Glu) + 56 Gly-tRNA(Gly) + 21 His-tRNA(His) + 62 Ile-tRNA(Ile) + 98 Leu-tRNA(Leu) + 42 Lys-tRNA(Lys) + 36 Met-tRNA(Met) + 56 Phe-tRNA(Phe) + 26 Pro-tRNA(Pro) + 60 Ser-tRNA(Ser) + 48 Thr-tRNA(Thr) + 15 Trp-tRNA(Trp) + 30 Tyr-tRNA(Tyr) + 56 Val-tRNA(Val) -> 3566 H+ + 3566 phosphate + 1783 ADP + 1783 GDP + 50 tRNA(Ala) + 39 tRNA(Arg) + 41 tRNA(Asn) + 51 tRNA(Asp) + 7 tRNA(Cys) + 37 tRNA(Gln) + 60 tRNA(Glu) + 56 tRNA(Gly) + 21 tRNA(His) + 62 tRNA(Ile) + 98 tRNA(Leu) + 42 tRNA(Lys) + 36 tRNA(Met) + 56 tRNA(Phe) + 26 tRNA(Pro) + 60 tRNA(Ser) + 48 tRNA(Thr) + 15 tRNA(Trp) + 30 tRNA(Tyr) + 56 tRNA(Val) + YMR054W_peptide in the cytoplasm. r_YMR054W_peptide_translation, no gene assigned.
- 1242 H2O + 621 ATP + 621 GTP + 27 Ala-tRNA(Ala) + 18 Arg-tRNA(Arg) + 7 Asn-tRNA(Asn) + 15 Asp-tRNA(Asp) + 3 Cys-tRNA(Cys) + 13 Gln-tRNA(Gln) + 8 Glu-tRNA(Glu) + 34 Gly-tRNA(Gly) + 3 His-tRNA(His) + 13 Ile-tRNA(Ile) + 37 Leu-tRNA(Leu) + 21 Lys-tRNA(Lys) + 10 Met-tRNA(Met) + 20 Phe-tRNA(Phe) + 5 Pro-tRNA(Pro) + 22 Ser-tRNA(Ser) + 19 Thr-tRNA(Thr) + 3 Trp-tRNA(Trp) + 15 Tyr-tRNA(Tyr) + 17 Val-tRNA(Val) -> 1242 H+ + 1242 phosphate + 621 ADP + 621 GDP + 27 tRNA(Ala) + 18 tRNA(Arg) + 7 tRNA(Asn) + 15 tRNA(Asp) + 3 tRNA(Cys) + 13 tRNA(Gln) + 8 tRNA(Glu) + 34 tRNA(Gly) + 3 tRNA(His) + 13 tRNA(Ile) + 37 tRNA(Leu) + 21 tRNA(Lys) + 10 tRNA(Met) + 20 tRNA(Phe) + 5 tRNA(Pro) + 22 tRNA(Ser) + 19 tRNA(Thr) + 3 tRNA(Trp) + 15 tRNA(Tyr) + 17 tRNA(Val) + YMR056C_peptide in the cytoplasm. r_YMR056C_peptide_translation, no gene assigned.
- 2550 H2O + 1275 ATP + 1275 GTP + 31 Ala-tRNA(Ala) + 15 Arg-tRNA(Arg) + 45 Asn-tRNA(Asn) + 51 Asp-tRNA(Asp) + 6 Cys-tRNA(Cys) + 27 Gln-tRNA(Gln) + 35 Glu-tRNA(Glu) + 35 Gly-tRNA(Gly) + 25 His-tRNA(His) + 37 Ile-tRNA(Ile) + 52 Leu-tRNA(Leu) + 21 Lys-tRNA(Lys) + 22 Met-tRNA(Met) + 35 Phe-tRNA(Phe) + 28 Pro-tRNA(Pro) + 30 Ser-tRNA(Ser) + 58 Thr-tRNA(Thr) + 9 Trp-tRNA(Trp) + 28 Tyr-tRNA(Tyr) + 47 Val-tRNA(Val) -> 2550 H+ + 2550 phosphate + 1275 ADP + 1275 GDP + 31 tRNA(Ala) + 15 tRNA(Arg) + 45 tRNA(Asn) + 51 tRNA(Asp) + 6 tRNA(Cys) + 27 tRNA(Gln) + 35 tRNA(Glu) + 35 tRNA(Gly) + 25 tRNA(His) + 37 tRNA(Ile) + 52 tRNA(Leu) + 21 tRNA(Lys) + 22 tRNA(Met) + 35 tRNA(Phe) + 28 tRNA(Pro) + 30 tRNA(Ser) + 58 tRNA(Thr) + 9 tRNA(Trp) + 28 tRNA(Tyr) + 47 tRNA(Val) + YMR058W_peptide in the cytoplasm. r_YMR058W_peptide_translation, no gene assigned.
- 1770 H2O + 885 ATP + 885 GTP + 34 Ala-tRNA(Ala) + 13 Arg-tRNA(Arg) + 29 Asn-tRNA(Asn) + 28 Asp-tRNA(Asp) + 7 Cys-tRNA(Cys) + 15 Gln-tRNA(Gln) + 20 Glu-tRNA(Glu) + 32 Gly-tRNA(Gly) + 2 His-tRNA(His) + 29 Ile-tRNA(Ile) + 41 Leu-tRNA(Leu) + 35 Lys-tRNA(Lys) + 13 Met-tRNA(Met) + 18 Phe-tRNA(Phe) + 10 Pro-tRNA(Pro) + 35 Ser-tRNA(Ser) + 37 Thr-tRNA(Thr) + 3 Trp-tRNA(Trp) + 8 Tyr-tRNA(Tyr) + 33 Val-tRNA(Val) -> 1770 H+ + 1770 phosphate + 885 ADP + 885 GDP + 34 tRNA(Ala) + 13 tRNA(Arg) + 29 tRNA(Asn) + 28 tRNA(Asp) + 7 tRNA(Cys) + 15 tRNA(Gln) + 20 tRNA(Glu) + 32 tRNA(Gly) + 2 tRNA(His) + 29 tRNA(Ile) + 41 tRNA(Leu) + 35 tRNA(Lys) + 13 tRNA(Met) + 18 tRNA(Phe) + 10 tRNA(Pro) + 35 tRNA(Ser) + 37 tRNA(Thr) + 3 tRNA(Trp) + 8 tRNA(Tyr) + 33 tRNA(Val) + YMR062C_peptide in the cytoplasm. r_YMR062C_peptide_translation, no gene assigned.
- 1506 H2O + 753 ATP + 753 GTP + 31 Ala-tRNA(Ala) + 11 Arg-tRNA(Arg) + 12 Asn-tRNA(Asn) + 18 Asp-tRNA(Asp) + 7 Cys-tRNA(Cys) + 10 Gln-tRNA(Gln) + 20 Glu-tRNA(Glu) + 39 Gly-tRNA(Gly) + 9 His-tRNA(His) + 22 Ile-tRNA(Ile) + 33 Leu-tRNA(Leu) + 32 Lys-tRNA(Lys) + 6 Met-tRNA(Met) + 12 Phe-tRNA(Phe) + 16 Pro-tRNA(Pro) + 26 Ser-tRNA(Ser) + 19 Thr-tRNA(Thr) + 5 Trp-tRNA(Trp) + 12 Tyr-tRNA(Tyr) + 36 Val-tRNA(Val) -> 1506 H+ + 1506 phosphate + 753 ADP + 753 GDP + 31 tRNA(Ala) + 11 tRNA(Arg) + 12 tRNA(Asn) + 18 tRNA(Asp) + 7 tRNA(Cys) + 10 tRNA(Gln) + 20 tRNA(Glu) + 39 tRNA(Gly) + 9 tRNA(His) + 22 tRNA(Ile) + 33 tRNA(Leu) + 32 tRNA(Lys) + 6 tRNA(Met) + 12 tRNA(Phe) + 16 tRNA(Pro) + 26 tRNA(Ser) + 19 tRNA(Thr) + 5 tRNA(Trp) + 12 tRNA(Tyr) + 36 tRNA(Val) + YMR083W_peptide in the cytoplasm. r_YMR083W_peptide_translation, no gene assigned.
- 1054 H2O + 527 ATP + 527 GTP + 12 Ala-tRNA(Ala) + 7 Arg-tRNA(Arg) + 18 Asn-tRNA(Asn) + 14 Asp-tRNA(Asp) + 7 Cys-tRNA(Cys) + 5 Gln-tRNA(Gln) + 19 Glu-tRNA(Glu) + 19 Gly-tRNA(Gly) + 10 His-tRNA(His) + 17 Ile-tRNA(Ile) + 29 Leu-tRNA(Leu) + 19 Lys-tRNA(Lys) + 4 Met-tRNA(Met) + 10 Phe-tRNA(Phe) + 9 Pro-tRNA(Pro) + 18 Ser-tRNA(Ser) + 16 Thr-tRNA(Thr) + 13 Tyr-tRNA(Tyr) + 17 Val-tRNA(Val) -> 1054 H+ + 1054 phosphate + 527 ADP + 527 GDP + 12 tRNA(Ala) + 7 tRNA(Arg) + 18 tRNA(Asn) + 14 tRNA(Asp) + 7 tRNA(Cys) + 5 tRNA(Gln) + 19 tRNA(Glu) + 19 tRNA(Gly) + 10 tRNA(His) + 17 tRNA(Ile) + 29 tRNA(Leu) + 19 tRNA(Lys) + 4 tRNA(Met) + 10 tRNA(Phe) + 9 tRNA(Pro) + 18 tRNA(Ser) + 16 tRNA(Thr) + 13 tRNA(Tyr) + 17 tRNA(Val) + YMR084W_peptide in the cytoplasm. r_YMR084W_peptide_translation, no gene assigned.
- 1142 H2O + 571 ATP + 571 GTP + 14 Ala-tRNA(Ala) + 11 Arg-tRNA(Arg) + 14 Asn-tRNA(Asn) + 13 Asp-tRNA(Asp) + 8 Cys-tRNA(Cys) + 8 Gln-tRNA(Gln) + 14 Glu-tRNA(Glu) + 23 Gly-tRNA(Gly) + 12 His-tRNA(His) + 25 Ile-tRNA(Ile) + 29 Leu-tRNA(Leu) + 16 Lys-tRNA(Lys) + 11 Met-tRNA(Met) + 12 Phe-tRNA(Phe) + 17 Pro-tRNA(Pro) + 16 Ser-tRNA(Ser) + 11 Thr-tRNA(Thr) + 3 Trp-tRNA(Trp) + 14 Tyr-tRNA(Tyr) + 14 Val-tRNA(Val) -> 1142 H+ + 1142 phosphate + 571 ADP + 571 GDP + 14 tRNA(Ala) + 11 tRNA(Arg) + 14 tRNA(Asn) + 13 tRNA(Asp) + 8 tRNA(Cys) + 8 tRNA(Gln) + 14 tRNA(Glu) + 23 tRNA(Gly) + 12 tRNA(His) + 25 tRNA(Ile) + 29 tRNA(Leu) + 16 tRNA(Lys) + 11 tRNA(Met) + 12 tRNA(Phe) + 17 tRNA(Pro) + 16 tRNA(Ser) + 11 tRNA(Thr) + 3 tRNA(Trp) + 14 tRNA(Tyr) + 14 tRNA(Val) + YMR087W_peptide in the cytoplasm. r_YMR087W_peptide_translation, no gene assigned.
- 2254 H2O + 1127 ATP + 1127 GTP + 35 Ala-tRNA(Ala) + 19 Arg-tRNA(Arg) + 23 Asn-tRNA(Asn) + 12 Asp-tRNA(Asp) + 9 Cys-tRNA(Cys) + 16 Gln-tRNA(Gln) + 21 Glu-tRNA(Glu) + 37 Gly-tRNA(Gly) + 6 His-tRNA(His) + 49 Ile-tRNA(Ile) + 78 Leu-tRNA(Leu) + 24 Lys-tRNA(Lys) + 11 Met-tRNA(Met) + 41 Phe-tRNA(Phe) + 19 Pro-tRNA(Pro) + 57 Ser-tRNA(Ser) + 33 Thr-tRNA(Thr) + 8 Trp-tRNA(Trp) + 26 Tyr-tRNA(Tyr) + 39 Val-tRNA(Val) -> 2254 H+ + 2254 phosphate + 1127 ADP + 1127 GDP + 35 tRNA(Ala) + 19 tRNA(Arg) + 23 tRNA(Asn) + 12 tRNA(Asp) + 9 tRNA(Cys) + 16 tRNA(Gln) + 21 tRNA(Glu) + 37 tRNA(Gly) + 6 tRNA(His) + 49 tRNA(Ile) + 78 tRNA(Leu) + 24 tRNA(Lys) + 11 tRNA(Met) + 41 tRNA(Phe) + 19 tRNA(Pro) + 57 tRNA(Ser) + 33 tRNA(Thr) + 8 tRNA(Trp) + 26 tRNA(Tyr) + 39 tRNA(Val) + YMR088C_peptide in the cytoplasm. r_YMR088C_peptide_translation, no gene assigned.
- 1194 H2O + 597 ATP + 597 GTP + 14 Ala-tRNA(Ala) + 5 Arg-tRNA(Arg) + 12 Asn-tRNA(Asn) + 14 Asp-tRNA(Asp) + 2 Cys-tRNA(Cys) + 15 Gln-tRNA(Gln) + 24 Glu-tRNA(Glu) + 16 Gly-tRNA(Gly) + 9 His-tRNA(His) + 17 Ile-tRNA(Ile) + 31 Leu-tRNA(Leu) + 26 Lys-tRNA(Lys) + 7 Met-tRNA(Met) + 10 Phe-tRNA(Phe) + 17 Pro-tRNA(Pro) + 17 Ser-tRNA(Ser) + 21 Thr-tRNA(Thr) + 8 Trp-tRNA(Trp) + 12 Tyr-tRNA(Tyr) + 21 Val-tRNA(Val) -> 1194 H+ + 1194 phosphate + 597 ADP + 597 GDP + 14 tRNA(Ala) + 5 tRNA(Arg) + 12 tRNA(Asn) + 14 tRNA(Asp) + 2 tRNA(Cys) + 15 tRNA(Gln) + 24 tRNA(Glu) + 16 tRNA(Gly) + 9 tRNA(His) + 17 tRNA(Ile) + 31 tRNA(Leu) + 26 tRNA(Lys) + 7 tRNA(Met) + 10 tRNA(Phe) + 17 tRNA(Pro) + 17 tRNA(Ser) + 21 tRNA(Thr) + 8 tRNA(Trp) + 12 tRNA(Tyr) + 21 tRNA(Val) + YMR099C_peptide in the cytoplasm. r_YMR099C_peptide_translation, no gene assigned.
- 1378 H2O + 689 ATP + 689 GTP + 13 Ala-tRNA(Ala) + 19 Arg-tRNA(Arg) + 17 Asn-tRNA(Asn) + 15 Asp-tRNA(Asp) + 5 Cys-tRNA(Cys) + 9 Gln-tRNA(Gln) + 20 Glu-tRNA(Glu) + 12 Gly-tRNA(Gly) + 9 His-tRNA(His) + 24 Ile-tRNA(Ile) + 33 Leu-tRNA(Leu) + 32 Lys-tRNA(Lys) + 15 Met-tRNA(Met) + 25 Phe-tRNA(Phe) + 14 Pro-tRNA(Pro) + 28 Ser-tRNA(Ser) + 16 Thr-tRNA(Thr) + 5 Trp-tRNA(Trp) + 12 Tyr-tRNA(Tyr) + 21 Val-tRNA(Val) -> 1378 H+ + 1378 phosphate + 689 ADP + 689 GDP + 13 tRNA(Ala) + 19 tRNA(Arg) + 17 tRNA(Asn) + 15 tRNA(Asp) + 5 tRNA(Cys) + 9 tRNA(Gln) + 20 tRNA(Glu) + 12 tRNA(Gly) + 9 tRNA(His) + 24 tRNA(Ile) + 33 tRNA(Leu) + 32 tRNA(Lys) + 15 tRNA(Met) + 25 tRNA(Phe) + 14 tRNA(Pro) + 28 tRNA(Ser) + 16 tRNA(Thr) + 5 tRNA(Trp) + 12 tRNA(Tyr) + 21 tRNA(Val) + YMR101C_peptide in the cytoplasm. r_YMR101C_peptide_translation, no gene assigned.
- 2282 H2O + 1141 ATP + 1141 GTP + 39 Ala-tRNA(Ala) + 17 Arg-tRNA(Arg) + 28 Asn-tRNA(Asn) + 36 Asp-tRNA(Asp) + 6 Cys-tRNA(Cys) + 13 Gln-tRNA(Gln) + 35 Glu-tRNA(Glu) + 52 Gly-tRNA(Gly) + 11 His-tRNA(His) + 44 Ile-tRNA(Ile) + 38 Leu-tRNA(Leu) + 49 Lys-tRNA(Lys) + 9 Met-tRNA(Met) + 29 Phe-tRNA(Phe) + 27 Pro-tRNA(Pro) + 38 Ser-tRNA(Ser) + 33 Thr-tRNA(Thr) + 7 Trp-tRNA(Trp) + 27 Tyr-tRNA(Tyr) + 32 Val-tRNA(Val) -> 2282 H+ + 2282 phosphate + 1141 ADP + 1141 GDP + 39 tRNA(Ala) + 17 tRNA(Arg) + 28 tRNA(Asn) + 36 tRNA(Asp) + 6 tRNA(Cys) + 13 tRNA(Gln) + 35 tRNA(Glu) + 52 tRNA(Gly) + 11 tRNA(His) + 44 tRNA(Ile) + 38 tRNA(Leu) + 49 tRNA(Lys) + 9 tRNA(Met) + 29 tRNA(Phe) + 27 tRNA(Pro) + 38 tRNA(Ser) + 33 tRNA(Thr) + 7 tRNA(Trp) + 27 tRNA(Tyr) + 32 tRNA(Val) + YMR105C_peptide in the cytoplasm. r_YMR105C_peptide_translation, no gene assigned.
- 2754 H2O + 1377 ATP + 1377 GTP + 65 Ala-tRNA(Ala) + 30 Arg-tRNA(Arg) + 30 Asn-tRNA(Asn) + 32 Asp-tRNA(Asp) + 3 Cys-tRNA(Cys) + 32 Gln-tRNA(Gln) + 39 Glu-tRNA(Glu) + 54 Gly-tRNA(Gly) + 16 His-tRNA(His) + 37 Ile-tRNA(Ile) + 52 Leu-tRNA(Leu) + 45 Lys-tRNA(Lys) + 22 Met-tRNA(Met) + 27 Phe-tRNA(Phe) + 44 Pro-tRNA(Pro) + 42 Ser-tRNA(Ser) + 43 Thr-tRNA(Thr) + 7 Trp-tRNA(Trp) + 14 Tyr-tRNA(Tyr) + 54 Val-tRNA(Val) -> 2754 H+ + 2754 phosphate + 1377 ADP + 1377 GDP + 65 tRNA(Ala) + 30 tRNA(Arg) + 30 tRNA(Asn) + 32 tRNA(Asp) + 3 tRNA(Cys) + 32 tRNA(Gln) + 39 tRNA(Glu) + 54 tRNA(Gly) + 16 tRNA(His) + 37 tRNA(Ile) + 52 tRNA(Leu) + 45 tRNA(Lys) + 22 tRNA(Met) + 27 tRNA(Phe) + 44 tRNA(Pro) + 42 tRNA(Ser) + 43 tRNA(Thr) + 7 tRNA(Trp) + 14 tRNA(Tyr) + 54 tRNA(Val) + YMR108W_peptide in the cytoplasm. r_YMR108W_peptide_translation, no gene assigned.
- 2134 H2O + 1067 ATP + 1067 GTP + 29 Ala-tRNA(Ala) + 20 Arg-tRNA(Arg) + 29 Asn-tRNA(Asn) + 28 Asp-tRNA(Asp) + 7 Cys-tRNA(Cys) + 13 Gln-tRNA(Gln) + 34 Glu-tRNA(Glu) + 30 Gly-tRNA(Gly) + 11 His-tRNA(His) + 48 Ile-tRNA(Ile) + 48 Leu-tRNA(Leu) + 38 Lys-tRNA(Lys) + 10 Met-tRNA(Met) + 32 Phe-tRNA(Phe) + 31 Pro-tRNA(Pro) + 39 Ser-tRNA(Ser) + 31 Thr-tRNA(Thr) + 4 Trp-tRNA(Trp) + 20 Tyr-tRNA(Tyr) + 31 Val-tRNA(Val) -> 2134 H+ + 2134 phosphate + 1067 ADP + 1067 GDP + 29 tRNA(Ala) + 20 tRNA(Arg) + 29 tRNA(Asn) + 28 tRNA(Asp) + 7 tRNA(Cys) + 13 tRNA(Gln) + 34 tRNA(Glu) + 30 tRNA(Gly) + 11 tRNA(His) + 48 tRNA(Ile) + 48 tRNA(Leu) + 38 tRNA(Lys) + 10 tRNA(Met) + 32 tRNA(Phe) + 31 tRNA(Pro) + 39 tRNA(Ser) + 31 tRNA(Thr) + 4 tRNA(Trp) + 20 tRNA(Tyr) + 31 tRNA(Val) + YMR110C_peptide in the cytoplasm. r_YMR110C_peptide_translation, no gene assigned.
- 1714 H2O + 857 ATP + 857 GTP + 19 Ala-tRNA(Ala) + 19 Arg-tRNA(Arg) + 28 Asn-tRNA(Asn) + 19 Asp-tRNA(Asp) + 11 Cys-tRNA(Cys) + 17 Gln-tRNA(Gln) + 27 Glu-tRNA(Glu) + 29 Gly-tRNA(Gly) + 13 His-tRNA(His) + 31 Ile-tRNA(Ile) + 53 Leu-tRNA(Leu) + 23 Lys-tRNA(Lys) + 10 Met-tRNA(Met) + 12 Phe-tRNA(Phe) + 17 Pro-tRNA(Pro) + 25 Ser-tRNA(Ser) + 27 Thr-tRNA(Thr) + 4 Trp-tRNA(Trp) + 13 Tyr-tRNA(Tyr) + 31 Val-tRNA(Val) -> 1714 H+ + 1714 phosphate + 857 ADP + 857 GDP + 19 tRNA(Ala) + 19 tRNA(Arg) + 28 tRNA(Asn) + 19 tRNA(Asp) + 11 tRNA(Cys) + 17 tRNA(Gln) + 27 tRNA(Glu) + 29 tRNA(Gly) + 13 tRNA(His) + 31 tRNA(Ile) + 53 tRNA(Leu) + 23 tRNA(Lys) + 10 tRNA(Met) + 12 tRNA(Phe) + 17 tRNA(Pro) + 25 tRNA(Ser) + 27 tRNA(Thr) + 4 tRNA(Trp) + 13 tRNA(Tyr) + 31 tRNA(Val) + YMR113W_peptide in the cytoplasm. r_YMR113W_peptide_translation, no gene assigned.
- 2374 H2O + 1187 ATP + 1187 GTP + 61 Ala-tRNA(Ala) + 28 Arg-tRNA(Arg) + 24 Asn-tRNA(Asn) + 35 Asp-tRNA(Asp) + 6 Cys-tRNA(Cys) + 22 Gln-tRNA(Gln) + 38 Glu-tRNA(Glu) + 35 Gly-tRNA(Gly) + 12 His-tRNA(His) + 41 Ile-tRNA(Ile) + 49 Leu-tRNA(Leu) + 39 Lys-tRNA(Lys) + 7 Met-tRNA(Met) + 21 Phe-tRNA(Phe) + 31 Pro-tRNA(Pro) + 45 Ser-tRNA(Ser) + 24 Thr-tRNA(Thr) + 6 Trp-tRNA(Trp) + 22 Tyr-tRNA(Tyr) + 47 Val-tRNA(Val) -> 2374 H+ + 2374 phosphate + 1187 ADP + 1187 GDP + 61 tRNA(Ala) + 28 tRNA(Arg) + 24 tRNA(Asn) + 35 tRNA(Asp) + 6 tRNA(Cys) + 22 tRNA(Gln) + 38 tRNA(Glu) + 35 tRNA(Gly) + 12 tRNA(His) + 41 tRNA(Ile) + 49 tRNA(Leu) + 39 tRNA(Lys) + 7 tRNA(Met) + 21 tRNA(Phe) + 31 tRNA(Pro) + 45 tRNA(Ser) + 24 tRNA(Thr) + 6 tRNA(Trp) + 22 tRNA(Tyr) + 47 tRNA(Val) + YMR120C_peptide in the cytoplasm. r_YMR120C_peptide_translation, no gene assigned.
- 2246 H2O + 1123 ATP + 1123 GTP + 47 Ala-tRNA(Ala) + 25 Arg-tRNA(Arg) + 22 Asn-tRNA(Asn) + 32 Asp-tRNA(Asp) + 2 Cys-tRNA(Cys) + 19 Gln-tRNA(Gln) + 29 Glu-tRNA(Glu) + 33 Gly-tRNA(Gly) + 7 His-tRNA(His) + 26 Ile-tRNA(Ile) + 59 Leu-tRNA(Leu) + 51 Lys-tRNA(Lys) + 11 Met-tRNA(Met) + 24 Phe-tRNA(Phe) + 21 Pro-tRNA(Pro) + 43 Ser-tRNA(Ser) + 32 Thr-tRNA(Thr) + 7 Trp-tRNA(Trp) + 27 Tyr-tRNA(Tyr) + 44 Val-tRNA(Val) -> 2246 H+ + 2246 phosphate + 1123 ADP + 1123 GDP + 47 tRNA(Ala) + 25 tRNA(Arg) + 22 tRNA(Asn) + 32 tRNA(Asp) + 2 tRNA(Cys) + 19 tRNA(Gln) + 29 tRNA(Glu) + 33 tRNA(Gly) + 7 tRNA(His) + 26 tRNA(Ile) + 59 tRNA(Leu) + 51 tRNA(Lys) + 11 tRNA(Met) + 24 tRNA(Phe) + 21 tRNA(Pro) + 43 tRNA(Ser) + 32 tRNA(Thr) + 7 tRNA(Trp) + 27 tRNA(Tyr) + 44 tRNA(Val) + YMR145C_peptide in the cytoplasm. r_YMR145C_peptide_translation, no gene assigned.
- 6630 H2O + 3315 ATP + 3315 GTP + 85 Ala-tRNA(Ala) + 83 Arg-tRNA(Arg) + 104 Asn-tRNA(Asn) + 109 Asp-tRNA(Asp) + 21 Cys-tRNA(Cys) + 56 Gln-tRNA(Gln) + 97 Glu-tRNA(Glu) + 83 Gly-tRNA(Gly) + 33 His-tRNA(His) + 121 Ile-tRNA(Ile) + 152 Leu-tRNA(Leu) + 111 Lys-tRNA(Lys) + 50 Met-tRNA(Met) + 70 Phe-tRNA(Phe) + 55 Pro-tRNA(Pro) + 147 Ser-tRNA(Ser) + 106 Thr-tRNA(Thr) + 21 Trp-tRNA(Trp) + 62 Tyr-tRNA(Tyr) + 91 Val-tRNA(Val) -> 6630 H+ + 6630 phosphate + 3315 ADP + 3315 GDP + 85 tRNA(Ala) + 83 tRNA(Arg) + 104 tRNA(Asn) + 109 tRNA(Asp) + 21 tRNA(Cys) + 56 tRNA(Gln) + 97 tRNA(Glu) + 83 tRNA(Gly) + 33 tRNA(His) + 121 tRNA(Ile) + 152 tRNA(Leu) + 111 tRNA(Lys) + 50 tRNA(Met) + 70 tRNA(Phe) + 55 tRNA(Pro) + 147 tRNA(Ser) + 106 tRNA(Thr) + 21 tRNA(Trp) + 62 tRNA(Tyr) + 91 tRNA(Val) + YMR162C_peptide in the cytoplasm. r_YMR162C_peptide_translation, no gene assigned.
- 3454 H2O + 1727 ATP + 1727 GTP + 34 Ala-tRNA(Ala) + 38 Arg-tRNA(Arg) + 55 Asn-tRNA(Asn) + 77 Asp-tRNA(Asp) + 3 Cys-tRNA(Cys) + 22 Gln-tRNA(Gln) + 63 Glu-tRNA(Glu) + 53 Gly-tRNA(Gly) + 14 His-tRNA(His) + 45 Ile-tRNA(Ile) + 69 Leu-tRNA(Leu) + 60 Lys-tRNA(Lys) + 17 Met-tRNA(Met) + 30 Phe-tRNA(Phe) + 41 Pro-tRNA(Pro) + 111 Ser-tRNA(Ser) + 60 Thr-tRNA(Thr) + 5 Trp-tRNA(Trp) + 16 Tyr-tRNA(Tyr) + 50 Val-tRNA(Val) -> 3454 H+ + 3454 phosphate + 1727 ADP + 1727 GDP + 34 tRNA(Ala) + 38 tRNA(Arg) + 55 tRNA(Asn) + 77 tRNA(Asp) + 3 tRNA(Cys) + 22 tRNA(Gln) + 63 tRNA(Glu) + 53 tRNA(Gly) + 14 tRNA(His) + 45 tRNA(Ile) + 69 tRNA(Leu) + 60 tRNA(Lys) + 17 tRNA(Met) + 30 tRNA(Phe) + 41 tRNA(Pro) + 111 tRNA(Ser) + 60 tRNA(Thr) + 5 tRNA(Trp) + 16 tRNA(Tyr) + 50 tRNA(Val) + YMR165C_peptide in the cytoplasm. r_YMR165C_peptide_translation, no gene assigned.
- 2030 H2O + 1015 ATP + 1015 GTP + 43 Ala-tRNA(Ala) + 10 Arg-tRNA(Arg) + 22 Asn-tRNA(Asn) + 32 Asp-tRNA(Asp) + 6 Cys-tRNA(Cys) + 17 Gln-tRNA(Gln) + 30 Glu-tRNA(Glu) + 39 Gly-tRNA(Gly) + 4 His-tRNA(His) + 35 Ile-tRNA(Ile) + 37 Leu-tRNA(Leu) + 46 Lys-tRNA(Lys) + 9 Met-tRNA(Met) + 29 Phe-tRNA(Phe) + 24 Pro-tRNA(Pro) + 33 Ser-tRNA(Ser) + 33 Thr-tRNA(Thr) + 5 Trp-tRNA(Trp) + 16 Tyr-tRNA(Tyr) + 37 Val-tRNA(Val) -> 2030 H+ + 2030 phosphate + 1015 ADP + 1015 GDP + 43 tRNA(Ala) + 10 tRNA(Arg) + 22 tRNA(Asn) + 32 tRNA(Asp) + 6 tRNA(Cys) + 17 tRNA(Gln) + 30 tRNA(Glu) + 39 tRNA(Gly) + 4 tRNA(His) + 35 tRNA(Ile) + 37 tRNA(Leu) + 46 tRNA(Lys) + 9 tRNA(Met) + 29 tRNA(Phe) + 24 tRNA(Pro) + 33 tRNA(Ser) + 33 tRNA(Thr) + 5 tRNA(Trp) + 16 tRNA(Tyr) + 37 tRNA(Val) + YMR169C_peptide in the cytoplasm. r_YMR169C_peptide_translation, no gene assigned.